675806.3 (emmamglass/ProbioticsAndWomensHealth): Cyanoamino acid metabolism
Organism: Vibrio mimicus MB451
5 reactions and 5 genes.
The model file names no subsystems; reactions are grouped by the subsystem or pathway that their identifiers have in BiGG, VMH, KEGG or MetaCyc, so a group may be only a fragment of its pathway.
The model names genes by KEGG entries, such as now:GBF35_11770. These are probably homologs, not this organism's own genes.

1. (R)-Prunasin beta-D-glucohydrolase (rxn15343_c), EC 3.2.1.118
   H2O + (R)-Prunasin ⇌ Mandelonitrile + ALPHA-D-GLUCOSE  (cytosol)
   Genes: now:GBF35_11770 or noa:BKM31_32915

2. amygdalin beta-glucosidase (rxn15387_c), EC 3.2.1.117
   (R)-Prunasin + ALPHA-D-GLUCOSE ⇌ (R)-Amygdalin + H2O  (cytosol)
   Genes: now:GBF35_11770 or noa:BKM31_32915

3. alpha-Aminopropiononitrile aminohydrolase (rxn15410_c), EC 3.5.5.1
   alpha-Aminopropiononitrile + 2 H2O + H+ ⇌ NH3 + D-Alanine  (cytosol)
   Genes: gag:Glaag_4118

4. gamma-Amino-gamma-cyanobutanoate aminohydrolase (rxn15274_c), EC 3.5.5.1
   4-Amino-4-cyanobutanoic acid + 2 H2O ⇌ D-Glutamate + NH3  (cytosol)
   Genes: gag:Glaag_4118

5. (5-Glutamyl)-peptide:amino-acid 5-glutamyltransferase (rxn02791_c), EC 2.3.2.2
   L-3-Cyanoalanine + L-Glutamate ⇌ gamma-Glutamyl-beta-cyanoalanine + H2O  (cytosol)
   Genes: vch:VCA0558 or vmi:AL543_10070

Genes: now:GBF35_11770, noa:BKM31_32915, gag:Glaag_4118, vch:VCA0558, vmi:AL543_10070